Methionine Metabolism in an organism or community that the file does not name
Subsystem of ModelinRefCondition_dgdg181_c (bgoli/cbmpy-dev), a genome-scale metabolic model of an organism or community that the file does not name. It holds 5 reactions.
The model file names no subsystems; reactions are grouped by the subsystem or pathway that their identifiers have in BiGG, VMH, KEGG or MetaCyc, so a group may be only a fragment of its pathway.

- Acetyl-CoA + L-Homoserine => CoA + O Acetyl L homoserine in the cytosol. homoserine O-trans-acetylase (EC 2.3.1.31), no gene assigned.
- H2O + S-Adenosyl-L-homocysteine => Adenosine + L-Homocysteine in the cytosol. adenosylhomocysteinase (EC 3.3.1.1), no gene assigned.
- L-Homocysteine + 5-Methyltetrahydrofolate => H+ + 5,6,7,8-Tetrahydrofolate + L-Methionine in the cytosol. methionine synthase irreversible (EC 2.1.1.13), no gene assigned.
- ATP + H2O + L-Methionine => Diphosphate + Phosphate + S-Adenosyl-L-methionine in the cytosol. methionine adenosyltransferase (EC 2.5.1.6), no gene assigned.
- H2O + L-Cystathionine => Pyruvate + L-Homocysteine + Ammonium in the cytosol. cystathionine b-lyase (EC 4.4.1.8), no gene assigned.